One subsystem of Generic genome-scale metabolic model of Homo sapiens (saracardoso/Metabolic_Models), a genome-scale metabolic model of Homo sapiens: 8 reactions and 3 genes.

- (3S)-citramalyl-CoA ⇌ H2O + itaconyl-CoA in the mitochondria. HMR_8664 (EC 4.2.1.56), no gene assigned. KEGG R02491; MetaNetX MNXR96733.
- CoA + GTP + itaconate ⇌ GDP + itaconyl-CoA + Pi in the mitochondria. HMR_8662 (EC 6.2.1.5), encoded by (SUCLG1 and SUCLG2) or (SUCLA2 and SUCLG1). KEGG R02405; MetaNetX MNXR100883.
- ADP + itaconyl-CoA + Pi ⇌ ATP + CoA + itaconate in the mitochondria. HMR_8663 (EC 6.2.1.5), encoded by (SUCLG1 and SUCLG2) or (SUCLA2 and SUCLG1). KEGG R02404; MetaNetX MNXR100884.
- (3S)-citramalyl-CoA ⇌ H2O + mesaconyl-CoA in the mitochondria. HMR_8665 (EC 4.2.1.56), no gene assigned. MetaNetX MNXR101512.
- ADP + mesaconyl-CoA + Pi ⇌ ATP + CoA + mesaconate in the mitochondria. HMR_8667 (EC 6.2.1.5), encoded by (SUCLG1 and SUCLG2) or (SUCLA2 and SUCLG1). MetaNetX MNXR101452.
- CoA + GTP + mesaconate ⇌ GDP + mesaconyl-CoA + Pi in the mitochondria. HMR_8668 (EC 6.2.1.5), encoded by (SUCLG1 and SUCLG2) or (SUCLA2 and SUCLG1). MetaNetX MNXR101453.
- H2O + mesaconyl-CoA → acetyl-CoA + pyruvate in the mitochondria. HMR_8669, no gene assigned. MetaNetX MNXR101469.
- (3S)-citramalyl-CoA → acetyl-CoA + pyruvate in the mitochondria. HMR_8666 (EC 4.1.3.25), no gene assigned. KEGG R00237; MetaNetX MNXR96735.

Subsystem: C5-branched dibasic acid metabolism